AGORA2 Bacillus cereus E33L: Citric acid cycle
Organism: Bacillus cereus E33L
25 reactions and 29 genes.

reaction | equation | compartment | EC | gene rule | PMID
aconitase (half-reaction A, Citrate hydro-lyase) | Citrate <=> cis-Aconitate + H2O | cytosol | 4.2.1.3 | (BF28_RS13250 or WP_000238573.1) and BF28_RS13250 | -
aconitase (half-reaction B, Isocitrate hydro-lyase) | cis-Aconitate + H2O <=> Isocitrate | cytosol | 4.2.1.3 | BF28_RS13250 and (BF28_RS13250 or WP_000238573.1) | -
isocitrate dehydrogenase NAD irreversible | Isocitrate + NAD+ => 2-Oxoglutarate + CO2 + NADH | cytosol | - | - | -
2-oxoglutarate synthase (rev) | CO2 + Reduced ferredoxin + Succinyl-CoA <=> 2-Oxoglutarate + CoA + Oxidized ferredoxin + H+ | cytosol | 1.2.7.3 | 288681.15.3746_14.peg | -
2-oxoglutarate dehydrogenase | 2-Oxoglutarate + H+ + Thiamine diphosphate => 3-Carboxy-1-hydroxypropyl-ThPP + CO2 | cytosol | 1.2.4.2 | 288681.15.1211_12.peg or 288681.15.1212_11.peg | -
3-Carboxy-1-hydroxypropyl-ThPP:lipoamide | 3-Carboxy-1-hydroxypropyl-ThPP + lipoamide <=> S-Succinyldihydrolipoamide + Thiamine diphosphate | cytosol | 1.2.4.2 | 288681.15.1211_12.peg or 288681.15.1212_11.peg | -
Isocitrate Dehydrogenase (NADP) | Isocitrate + NADP+ => 2-Oxoglutarate + CO2 + NADPH | cytosol | 1.1.1.42 | 288681.15.4596_7.peg | -
Isocitrate lyase | Isocitrate => glyoxylate + Succinate | cytosol | 4.1.3.1 | 288681.15.1083_41.peg | -
succinate dehydrogenase | FAD + Succinate => FADH2 + Fumarate | cytosol | - | BF28_RS08345 and (WP_001053553.1 or BF28_RS08335) and (BF28_RS08340 or WP_000676754.1) | -
fumarate reductase | Fumarate + Ubiquinol-8 => Ubiquinone-8 + Succinate | cytosol | 1.3.99.1 | - | -
succinate dehydrogenase (irreversible) | Ubiquinone-8 + Succinate => Fumarate + Ubiquinol-8 | cytosol | 1.3.5.2 | 288681.15.4518_28.peg or 288681.15.4519_27.peg or 288681.15.4520_32.peg | -
Fumarase | Fumarate + H2O <=> L-malate | cytosol | 4.2.1.2 | 288681.15.1666_36.peg or 288681.15.421_34.peg | -
(S)-Malate:FAD oxidoreductase, irreversible | FAD + L-malate => FADH2 + Oxaloacetate | cytosol | - | BF28_RS16495 or WP_000069164.1 | -
Malate Dehydrogenase | L-malate + NAD+ <=> H+ + NADH + Oxaloacetate | cytosol | 1.1.1.299, 1.1.1.37 | 288681.15.4595_38.peg | -
ITP oxaloacetate carboxy lyase adding ITP phosphoenolpyruvate forming, irreversible | ITP(3-) + Oxaloacetate => CO2 + IDP(3-) + Phosphoenolpyruvate | cytosol | - | WP_000911729.1 or BF28_RS11690 | -
Oxaloacetate synthase, reversible | Citrate + CoA + H+ <=> Acetyl-CoA + H2O + Oxaloacetate | cytosol | 2.3.3.1, 2.3.3.3, 4.1.3.7 | 288681.15.4597.peg | -
phosphoenolpyruvate carboxykinase | ATP + Oxaloacetate => ADP + CO2 + Phosphoenolpyruvate | cytosol | 4.1.1.49 | BF28_RS07005 | -
Malate dehydrogenase (ubiquinone 8 as acceptor) | L-malate + Ubiquinone-8 => Oxaloacetate + Ubiquinol-8 | cytosol | 1.1.5.4 | 288681.15.2853_40.peg | -
Malate dehydrogenase (menaquinone 8 as acceptor) | L-malate + Menaquinone 8 => Menaquinol 8 + Oxaloacetate | cytosol | 1.1.5.4 | 288681.15.2853_40.peg | -
malic enzyme (NAD) | L-malate + NAD+ => CO2 + NADH + Pyruvate | cytosol | 1.1.1.38 | BF28_RS22110 or WP_041184908.1 | -
succinate dehydrogenase (irreversible) (menaquinone8) | Menaquinone 8 + Succinate => Fumarate + Menaquinol 8 | cytosol | - | 288681.15.4518_28.peg or 288681.15.4519_27.peg or 288681.15.4520_32.peg | -
succinyl-CoA synthetase (ADP-forming) | ATP + CoA + Succinate <=> ADP + phosphate + Succinyl-CoA | cytosol | 6.2.1.5 | 288681.15.3808_20.peg or 288681.15.3809_21.peg | -
succinyl-CoA:enzyme N6-(dihydrolipoyl)lysine S-succinyltransferase, irreversible | dihydrolipoamide + Succinyl-CoA => S-Succinyldihydrolipoamide + CoA | cytosol | - | 288681.15.1211_12.peg or 288681.15.1212_11.peg | -
Citrate Lyase | Citrate => Acetate + Oxaloacetate | cytosol | 4.1.3.6 | - | -
succinate dehyrdogenase | FADH2 + Ubiquinone-8 <=> FAD + Ubiquinol-8 | cytosol | 1.3.99.1 | ((BF28_RS08340 or WP_000676754.1) and BF28_RS08345) or (WP_001053553.1 or BF28_RS08335) | -

Genes: 288681.15.1211_12.peg, 288681.15.1212_11.peg, BF28_RS13250, WP_000238573.1, 288681.15.1666_36.peg, 288681.15.421_34.peg, 288681.15.4596_7.peg, 288681.15.1083_41.peg, BF28_RS16495, WP_000069164.1, 288681.15.4595_38.peg, 288681.15.2853_40.peg, BF28_RS22110, WP_041184908.1, WP_000911729.1, BF28_RS11690, 288681.15.4597.peg, 288681.15.3746_14.peg, BF28_RS07005, BF28_RS08345, WP_001053553.1, BF28_RS08335, BF28_RS08340, WP_000676754.1, 288681.15.4518_28.peg, 288681.15.4519_27.peg, 288681.15.4520_32.peg, 288681.15.3808_20.peg, 288681.15.3809_21.peg